Model Exported from COBRA Toolbox (hongzhonglu/yeast_GEM_multi_omics_analysis): Alternate carbon metabolism
Organism: Saccharomyces cerevisiae S288C
6 reactions and 2 genes.

1. D-arabinono-1,4-lactone oxidase (r_0319)
   D-arabinono-1,4-lactone + oxygen => dehydro-D-arabinono-1,4-lactone + H+ + hydrogen peroxide  (cytoplasm)
   Genes: ALO1
   Note: model.S(601,283) curated (PR #222) | rxnDirection curated (PR #227)

2. 4-nitrophenyl phosphate phosphohydrolase (r_4220)
   H2O + 4-nitrophenyl phosphate <=> H+ + phosphate + 4-nitrophenol  (cytoplasm)
   Genes: PHO13
   Note: added after new annotation (PR #142)

3. beta-glucosidase (methyl-alpha-D-glucoside) (r_4390)
   H2O + methyl alpha-D-glucopyranoside <=> D-glucose + methanol  (cytoplasm)

4. arabinose reductase (D-arabinose) (r_4491)
   D-arabinose + H+ + NADPH => NADP(+) + D-arabinitol  (cytoplasm)
   Note: added after the Biolog update (PR #149); D-arabinose_C Source

5. Carboxylic ester hydrolases (r_4569)
   acetate + H+ + Hydroquinone => H2O + 4-hydroxyphenyl acetate  (cytoplasm)
   Note: metabolites observed in metabolomics data (PR #156)

6. 3-oxopropanoate carboxy-lyase (r_4575)
   H+ + 3-oxopropanoate => acetaldehyde + CO2  (cytoplasm)
   Note: metabolites observed in metabolomics data (PR #156)

Genes: ALO1, PHO13